One subsystem of Path2Models BMID000000142621, a genome-scale metabolic model of Thermacetogenium phaeum (strain ATCC BAA-254 / DSM 12270 / PB): 65 reactions and 44 genes.
The model assigns no subsystems; reactions are grouped by the KEGG pathway of their KEGG reaction, so a group may be only a fragment of its pathway. Arrows are two-way because the pipeline did not curate directions.

reaction | equation | compartment | EC | gene rule | PMID
ATP:pyruvate 2-O-phosphotransferase | pyruvate + ATP ⇌ H(+) + ADP + phosphoenolpyruvate | intracellular | 2.7.1.40 | Tph_c09390 or Tph_c26800 | -
GTP:pyruvate 2-O-phosphotransferase | H(+) + pyruvate + GTP ⇌ H(+) + GDP(2-) + phosphoenolpyruvate | intracellular | 2.7.1.40 | Tph_c09390 or Tph_c26800 | -
IMP:L-aspartate ligase (GDP-forming) | H(+) + IMP(2-) + L-aspartate(1-) + GTP ⇌ 2 H(+) + GDP(2-) + N(6)-(1,2-dicarboxylatoethyl)-AMP(4-) + phosphate | intracellular | 6.3.4.4 | Tph_c00890 | -
ATP:GMP phosphotransferase | H(+) + GMP(3-) + ATP ⇌ GDP(2-) + ADP | intracellular | 2.7.4.8 | Tph_c14340 | -
polyribonucleotide:phosphate guanylyltransferase | A 3'-phosphopolynucleotide + phosphate ⇌ GDP(2-) + A 3'-phosphopolynucleotide | intracellular | 2.7.7.8 | Tph_c11370 | -
polyribonucleotide:phosphate adenylyltransferase | A 3'-phosphopolynucleotide + phosphate ⇌ A 3'-phosphopolynucleotide + ADP | intracellular | 2.7.7.8 | Tph_c11370 | -
ATP:polynucleotide adenylyltransferase | ATP + A 3'-phosphopolynucleotide ⇌ diphosphate(3-) + A 3'-phosphopolynucleotide | intracellular | 2.7.7.19, 2.7.7.48, 2.7.7.6 | Tph_c14330 or Tph_c25570 or Tph_c25920 or Tph_c25930 | -
GTP:RNA guanylyltransferase (DNA-directed) | A 3'-phosphopolynucleotide + GTP ⇌ diphosphate(3-) + A 3'-phosphopolynucleotide | intracellular | 2.7.7.48, 2.7.7.6 | Tph_c14330 or Tph_c25570 or Tph_c25920 or Tph_c25930 | -
5-phosphoribosylamine:diphosphate phospho-alpha-D-ribosyltransferase (glutamate-amidating) | H2O + L-glutamine zwitterion + 5-phosphoribosyl diphosphate ⇌ diphosphate(3-) + 5-phosphonato-D-ribosylaminium(1-) + L-glutamate | intracellular | 2.4.2.14 | Tph_c08470 | -
Xanthosine-5'-phosphate:L-glutamine amido-ligase (AMP-forming) | H2O + 5'-xanthylate(2-) + ATP + L-glutamine zwitterion ⇌ 2 H(+) + diphosphate(3-) + GMP(3-) + AMP + L-glutamate | intracellular | 6.3.4.1, 6.3.5.2 | Tph_c08410 | -
5'-Phosphoribosylformylglycinamide:L-glutamine amido-ligase (ADP-forming) | H2O + ATP + L-glutamine zwitterion + N(2)-formyl-N(1)-(5-phospho-D-ribosyl)glycinamide(2-) ⇌ H(+) + 2-(Formamido)-N1-(5-prime-phosphoribosyl)acetamidine + ADP + L-glutamate + phosphate | intracellular | 6.3.5.3 | Tph_c08440 or Tph_c08450 or Tph_c08460 | -
2-(Formamido)-N1-(5-phosphoribosyl)acetamidine cyclo-ligase (ADP-forming) | H(+) + ATP + 2-(Formamido)-N1-(5-prime-phosphoribosyl)acetamidine ⇌ H(+) + 5-amino-1-(5-phosphonato-D-ribosyl)imidazol-3-ium + ADP + phosphate | intracellular | 6.3.3.1 | Tph_c08480 | -
Xanthosine-5'-phosphate:ammonia ligase (AMP-forming) | 2 H(+) + diphosphate(3-) + GMP(3-) + AMP ⇌ NH4(+) + 5'-xanthylate(2-) + ATP | intracellular | 6.3.4.1, 6.3.5.2 | Tph_c08410 | -
Adenine aminohydrolase | H(+) + adenine + H2O ⇌ NH4(+) + hypoxanthine | intracellular | 3.5.4.2 | Tph_c06090 | -
IMP:diphosphate phospho-D-ribosyltransferase | hypoxanthine + 5-phosphoribosyl diphosphate ⇌ diphosphate(3-) + IMP(2-) | intracellular | 2.4.2.8 | Tph_c08400 | -
Inosine 5'-monophosphate phosphohydrolase | inosine + phosphate ⇌ IMP(2-) + H2O | intracellular | 3.1.3.1, 3.1.3.31, 3.1.3.5 | Tph_c14920 | -
IMP:NAD+ oxidoreductase | H(+) + NADH(2-) + 5'-xanthylate(2-) ⇌ IMP(2-) + H2O + NAD(+) | intracellular | 1.1.1.205 | Tph_c11720 | -
Inosine 5'-triphosphate pyrophosphohydrolase | H2O + ITP(3-) ⇌ H(+) + diphosphate(3-) + IMP(2-) | intracellular | 3.6.1.-, 3.6.1.19, 3.6.1.8 | Tph_c04150 | -
IMP 1,2-hydrolase (decyclizing) | IMP(2-) + H2O ⇌ 5-formamido-1-(5-phospho-D-ribosyl)imidazole-4-carboxamide(2-) | intracellular | 2.1.2.3, 3.5.4.10 | Tph_c08500 | -
10-Formyltetrahydrofolate:5'-phosphoribosyl-5-amino-4-imidazolecarboxamide formyltransferase | 10-formyltetrahydrofolate(2-) + 5-amino-1-(5-phospho-D-ribosyl)imidazole-4-carboxamide(2-) ⇌ 5-formamido-1-(5-phospho-D-ribosyl)imidazole-4-carboxamide(2-) + (6S)-5,6,7,8-tetrahydrofolate | intracellular | 2.1.2.3 | Tph_c08500 or Tph_c08280 or Tph_c08490 or Tph_c26780 | -
5-formaminoimidazole-4-carboxamide-1-beta-D-ribofuranosyl 5'-monophosphate synthetase | ATP + 5-amino-1-(5-phospho-D-ribosyl)imidazole-4-carboxamide(2-) + formate ⇌ 5-formamido-1-(5-phospho-D-ribosyl)imidazole-4-carboxamide(2-) + ADP + phosphate | intracellular | 6.3.4.- | Tph_c08500 | -
10-Formyltetrahydrofolate:5'-phosphoribosylglycinamide formyltransferase | H(+) + N(2)-formyl-N(1)-(5-phospho-D-ribosyl)glycinamide(2-) + (6S)-5,6,7,8-tetrahydrofolate ⇌ 10-formyltetrahydrofolate(2-) + N(1)-(5-phospho-D-ribosyl)glycinamide(1-) | intracellular | 2.1.2.2 | Tph_c08490 or Tph_c08280 or Tph_c08500 or Tph_c26780 | -
5-Phospho-D-ribosylamine:glycine ligase (ADP-forming) | H(+) + N(1)-(5-phospho-D-ribosyl)glycinamide(1-) + ADP + phosphate ⇌ glycine + ATP + 5-phosphonato-D-ribosylaminium(1-) | intracellular | 6.3.4.13 | Tph_c08510 | -
5-Formiminotetrahydrofolate:glycine N-formiminotransferase | glycine + 5-formimidoyltetrahydrofolate(2-) ⇌ N-formimidoylglycine zwitterion + (6S)-5,6,7,8-tetrahydrofolate | intracellular | 2.1.2.4 | Tph_c20440 | -
5'-Inosinate phosphoribohydrolase | hypoxanthine + D-ribose 5-phosphate ⇌ IMP(2-) + H2O | intracellular | 3.2.2.12 | Tph_c08400 | -
Deoxyadenosine 5'-triphosphate:DNA deoxynucleotidyltransferase (DNA-directed) | diphosphate(3-) + DNA ⇌ dATP + DNA | intracellular | 2.7.7.7 | Tph_c00020 or Tph_c09340 or Tph_c18090 or Tph_c21250 or Tph_c29010 | -
2'-Deoxyadenosine 5'-triphosphate:oxydized-thioredoxin 2'-oxidoreductase | thioredoxin + ATP ⇌ thioredoxin disulfide + H2O + dATP | intracellular | 1.17.4.2 | Tph_c12770 | -
ATP:dADP phosphotransferase | ATP + dADP ⇌ dATP + ADP | intracellular | 2.7.4.6 | Tph_c26800 or Tph_c09390 | -
dATP:pyruvate 2-O-phosphotransferase | pyruvate + dATP ⇌ H(+) + dADP + phosphoenolpyruvate | intracellular | 2.7.1.40 | Tph_c09390 or Tph_c26800 | -
ATP:dAMP phosphotransferase | dADP + ADP ⇌ ATP + dAMP | intracellular | 2.7.4.11, 2.7.4.3 | Tph_c25650 | -
2'-Deoxyadenosine 5'-monophosphate phosphohydrolase | H2O + dAMP ⇌ 2'-deoxyadenosine + phosphate | intracellular | 3.1.3.5 | Tph_c14920 | -
ATP:deoxyadenosine 5'-phosphotransferase | H(+) + dAMP + ADP ⇌ ATP + 2'-deoxyadenosine | intracellular | 2.7.1.74, 2.7.1.76 | Tph_c14920 | -
dGTP:pyruvate 2-O-phosphotransferase | pyruvate + dGTP(3-) ⇌ H(+) + dGDP + phosphoenolpyruvate | intracellular | 2.7.1.40 | Tph_c09390 or Tph_c26800 | -
ATP:dGMP phosphotransferase | dGDP + ADP ⇌ ATP + dGMP(2-) | intracellular | 2.7.4.12, 2.7.4.8 | Tph_c14340 | -
2'-Deoxyguanosine 5'-monophosphate phosphohydrolase | H2O + dGMP(2-) ⇌ 2'-deoxyguanosine + phosphate | intracellular | 3.1.3.2, 3.1.3.31, 3.1.3.5, 3.1.3.6, 3.6.1.11 | Tph_c14920 | -
dGTP triphosphohydrolase | H2O + dGTP(3-) ⇌ H(+) + triphosphate(4-) + 2'-deoxyguanosine | intracellular | 3.1.5.1 | Tph_c05830 | -
ATP:deoxyguanosine 5'-phosphotransferase | H(+) + dGMP(2-) + ADP ⇌ ATP + 2'-deoxyguanosine | intracellular | 2.7.1.113, 2.7.1.74 | Tph_c14920 | -
2'-Deoxyguanosine 5'-triphosphate diphosphohydrolase | H2O + dGTP(3-) ⇌ H(+) + diphosphate(3-) + dGMP(2-) | intracellular | 3.5.4.25, 3.6.1.-, 3.6.1.19, 3.6.1.23, 3.6.1.55, 3.6.1.56 | Tph_c04150 | -
XMP:pyrophosphate phosphoribosyltransferase | 9H-xanthine + 5-phosphoribosyl diphosphate ⇌ diphosphate(3-) + 5'-xanthylate(2-) | intracellular | 2.4.2.22, 2.4.2.8 | Tph_c08400 | -
GMP:diphosphate 5-phospho-alpha-D-ribosyltransferase | guanine + 5-phosphoribosyl diphosphate ⇌ diphosphate(3-) + GMP(3-) | intracellular | 2.4.2.22, 2.4.2.7, 2.4.2.8 | Tph_c08400 | -
Guanosine 5'-monophosphate phosphohydrolase | guanosine + phosphate ⇌ GMP(3-) + H2O | intracellular | 3.1.3.1, 3.1.3.2, 3.1.3.25, 3.1.3.31, 3.1.3.5, 3.1.3.6, 3.6.1.11 | Tph_c14920 | -
GTP diphosphohydrolase (diphosphate-forming) | H2O + GTP ⇌ H(+) + diphosphate(3-) + GMP(3-) | intracellular | 3.5.4.25, 3.6.1.19, 3.6.1.55, 3.6.1.8, 3.6.1.9 | Tph_c04150 | -
Deoxyguanosine 5'-triphosphate:DNA deoxynucleotidyltransferase (DNA-directed) | diphosphate(3-) + DNA ⇌ dGTP(3-) + DNA | intracellular | 2.7.7.7 | Tph_c00020 or Tph_c09340 or Tph_c18090 or Tph_c21250 or Tph_c29010 | -
ATP:dGDP phosphotransferase | H(+) + ATP + dGDP ⇌ dGTP(3-) + ADP | intracellular | 2.7.4.6 | Tph_c26800 or Tph_c09390 | -
2'-Deoxyguanosine 5'-triphosphate:oxydized-thioredoxin 2'-oxidoreductase | thioredoxin + GTP ⇌ thioredoxin disulfide + H2O + dGTP(3-) | intracellular | 1.17.4.2 | Tph_c12770 | -
XTP pyrophosphohydrolase | H(+) + diphosphate(3-) + 5'-xanthylate(2-) ⇌ XTP(3-) + H2O | intracellular | 3.6.1.-, 3.6.1.19 | Tph_c04150 | -
2'-Deoxyinosine-5'-triphosphate pyrophosphohydrolase | dITP + H2O ⇌ H(+) + diphosphate(3-) + dIMP | intracellular | 3.6.1.-, 3.6.1.19 | Tph_c04150 | -
Xanthosine 5'-phosphate phosphohydrolase | H2O + 5'-xanthylate(2-) ⇌ xanthosine + phosphate | intracellular | 3.1.3.5 | Tph_c14920 | -
ATP:GDP phosphotransferase | H(+) + GTP + ADP ⇌ ATP + GDP(2-) | intracellular | 2.7.4.6, 2.7.4.8 | Tph_c26800 or Tph_c09390 | -
ATP:D-ribose-5-phosphate diphosphotransferase | H(+) + AMP + 5-phosphoribosyl diphosphate ⇌ ATP + D-ribose 5-phosphate | intracellular | 2.7.6.1 | Tph_c28330 | -
D-Ribose 1,5-phosphomutase | alpha-D-ribose 1-phosphate(2-) ⇌ D-ribose 5-phosphate | intracellular | 5.4.2.2, 5.4.2.7 | Tph_c16070 or Tph_c29090 | -
ADP-ribose ribophosphohydrolase | H2O + ADP-D-ribose ⇌ 2 H(+) + AMP + D-ribose 5-phosphate | intracellular | 3.6.1.-, 3.6.1.13, 3.6.1.21, 3.6.1.53 | Tph_c16130 | -
1-(5-Phosphoribosyl)-5-amino-4-carboxyimidazole:L-aspartate ligase (ADP-forming) | H(+) + (2S)-2-[5-amino-1-(5-O-phosphonato-beta-D-ribosyl)imidazole-4-carboxamido]succinate + ADP + phosphate ⇌ ATP + L-aspartate(1-) + 5-amino-1-(5-phosphonato-D-ribosyl)imidazole-4-carboxylate | intracellular | 6.3.2.6 | Tph_c07130 | -
5-carboxyamino-1-(5-phospho-D-ribosyl)imidazole carboxymutase | 5-amino-1-(5-phosphonato-D-ribosyl)imidazole-4-carboxylate ⇌ 5-carboxylatoamino-1-(5-O-phosphonato-D-ribosyl)imidazole(3-) | intracellular | 5.4.99.18 | Tph_c08420 | -
ATP:ADP phosphatransferase | ATP + ADP ⇌ ATP + ADP | intracellular | 2.4.2.12, 2.7.4.6, 3.6.4.10 | Tph_c26800 or Tph_c09390 | -
ATP:AMP phosphotransferase | AMP + ATP ⇌ 2 ADP | intracellular | 2.7.4.3 | Tph_c25650 | -
ATP:IDP phosphotransferase | H(+) + ATP + IDP ⇌ ITP(3-) + ADP | intracellular | 2.7.4.6 | Tph_c26800 | -
guanosine 3'-diphosphate 5'-triphosphate 5'-phosphohydrolase | 2 H(+) + guanosine 3',5'-bis(diphosphate) + phosphate ⇌ H(+) + guanosine 3'-diphosphate 5'-triphosphate + H2O | intracellular | 3.6.1.11, 3.6.1.40 | Tph_c26950 | -
ATP:GTP 3'-diphosphotransferase | H(+) + AMP + guanosine 3'-diphosphate 5'-triphosphate ⇌ ATP + GTP | intracellular | 2.7.6.5 | Tph_c12460 | -
2',3'-Cyclic GMP 3'-nucleotidohydrolase | H2O + 2',3'-cyclic GMP ⇌ H(+) + 3'-GMP | intracellular | 3.1.4.16 | Tph_c20770 | -
2',3'-Cyclic AMP 3'-nucleotidohydrolase | H2O + 2',3'-cyclic AMP ⇌ H(+) + 3'-AMP | intracellular | 3.1.4.16 | Tph_c20770 | -
ATP:dIDP phosphotransferase | dIDP + ATP ⇌ dITP + ADP | intracellular | 2.7.4.6 | Tph_c26800 | -
ATP phosphohydrolase | H2O + ATP ⇌ H(+) + ADP + phosphate | intracellular | 3.6.3.6 | Tph_c01220 | -
ATP:adenosine 5'-phosphotransferase | H(+) + AMP + ADP ⇌ adenosine + ATP | intracellular | 2.7.1.20, 2.7.1.74 | Tph_c14920 | -
Adenosine 5'-monophosphate phosphohydrolase | adenosine + phosphate ⇌ AMP + H2O | intracellular | 3.1.3.1, 3.1.3.2, 3.1.3.31, 3.1.3.5, 3.1.3.6, 3.6.1.11, 3.6.1.5, 3.6.1.9 | Tph_c14920 | -

Genes: Tph_c09390, Tph_c26800, Tph_c28330, Tph_c16070, Tph_c29090, Tph_c08470, Tph_c08510, Tph_c08490, Tph_c08280, Tph_c08500, Tph_c26780, Tph_c08480, Tph_c07130, Tph_c11370, Tph_c14330, Tph_c25570, Tph_c25920, Tph_c25930, Tph_c12770, Tph_c00020, Tph_c09340, Tph_c18090, Tph_c21250, Tph_c29010, Tph_c25650, Tph_c00890, Tph_c14920, Tph_c06090, Tph_c11720, Tph_c08410, Tph_c08400, Tph_c14340, Tph_c26950, Tph_c12460, Tph_c08440, Tph_c08450, Tph_c08460, Tph_c04150, Tph_c20770, Tph_c05830, Tph_c16130, Tph_c01220, Tph_c08420, Tph_c20440

Subsystem: Purine metabolism